Reactions with no subsystem in Faecalibacterium prausnitzii (part 1 of 2)
Subsystem of Faecalibacterium_prausnitzii_A2-165_SEED_model (Waschina/gapseqEval), a genome-scale metabolic model of Faecalibacterium prausnitzii. It holds 288 reactions and 192 genes.

1. FACOAL160(ISO) (rxn05250_c0), EC 6.2.1.3
   ATP + CoA + fa6 -> PPi + AMP + fa6coa  (cytosol_0)
   Genes: fig|411483.3.peg.799 or fig|411483.3.peg.2275 or fig|411483.3.peg.2274

2. 14-methyl-pentadecanoyl-ACP:[acyl-carrier-protein] transferase (rxn05456_c0), EC 2.3.1.0
   CoA + 2 H+ + 14-methyl-pentadecanoyl-ACP <-> fa6coa + ACP  (cytosol_0)
   Genes: fig|411483.3.peg.2434

3. Acyl carrier protein acetyltransferase (rxn05457_c0)
   CoA + Myristoyl-ACP <-> Myristoyl-CoA + ACP  (cytosol_0)
   Genes: fig|411483.3.peg.2434

4. stearyl-ACP:[acyl-carrier-protein] transferase (rxn05459_c0), EC 2.3.1.3
   CoA + H+ + Octodecanoyl-ACP <-> strcoa + ACP  (cytosol_0)
   Genes: fig|411483.3.peg.2434

5. 13-methyl-tetra-decanoyl-ACP:[acyl-carrier-protein] transferase (rxn05453_c0), EC 2.3.1.0
   CoA + 2 H+ + 13-methyl-tetra-decanoyl-ACP <-> fa3coa + ACP  (cytosol_0)
   Genes: fig|411483.3.peg.2434

6. 2-methylbutanoyl-CoA:[acyl-carrier-protein] transferase (rxn05358_c0), EC 2.3.1.0
   2-Methylbutyryl-CoA + ACP <-> CoA + H+ + 2-methylbutyryl-ACP  (cytosol_0)
   Genes: fig|411483.3.peg.2434

7. 4-methyl-3-oxo-hexanoyl-ACP:malonyl-[acyl-carrier-protein] C-acyltransferase (decarboxylating) (rxn05359_c0), EC 2.3.1.0
   Malonyl-acyl-carrierprotein- + 2-methylbutyryl-ACP -> CO2 + ACP + 4-methyl-3-oxo-hexanoyl-ACP  (cytosol_0)
   Genes: fig|411483.3.peg.2436 and fig|411483.3.peg.2431

8. 2-methylpropionyl-CoA:[acyl-carrier-protein] transferase (rxn05408_c0), EC 2.3.1.0
   Isobutyryl-CoA + ACP <-> CoA + H+ + isobutyryl-ACP  (cytosol_0)
   Genes: fig|411483.3.peg.2434

9. 2-methylpropionyl-ACP:malonyl-[acyl-carrier-protein] C-acyltransferase (decarboxylating) (rxn05409_c0), EC 2.3.1.0
   Malonyl-acyl-carrierprotein- + isobutyryl-ACP -> CO2 + ACP + 4-methyl-3-oxo-pentanoyl-ACP  (cytosol_0)
   Genes: fig|411483.3.peg.2436 and fig|411483.3.peg.2431

10. 14-methyl-hexa-decanoyl-ACP:[acyl-carrier-protein] transferase (rxn05452_c0), EC 2.3.1.0
   CoA + 2 H+ + 14-methyl-hexa-decanoyl-ACP <-> fa12coa + ACP  (cytosol_0)
   Genes: fig|411483.3.peg.2434

11. anteisoheptadecanoyl-1-acylglycerol-3-phosphate O-acyltransferase (rxn10215_c0), EC 2.3.1.51
   fa12coa + 1-anteisoheptadecanoyl-sn-glycerol 3-phosphate -> 1,2-dianteisoheptadecanoyl-sn-glycerol 3-phosphate + CoA + H+  (cytosol_0)
   Genes: unknown gene

12. anteisoheptadecanoyl-phosphatidate cytidylyltransferase (rxn10221_c0), EC 2.7.7.41
   CTP + 1,2-dianteisoheptadecanoyl-sn-glycerol 3-phosphate <-> PPi + H+ + CDP-1,2-dianteisoheptadecanoylglycerol  (cytosol_0)
   Genes: fig|411483.3.peg.1926

13. anteisoheptadecanoyl-CDPdiacylglycerol:sn-glycerol-3-phosphate 3-phosphatidyltransferase (rxn10260_c0), EC 2.7.8.5
   Glycerol-3-phosphate + CDP-1,2-dianteisoheptadecanoylglycerol <-> CMP + Dianteisoheptadecanoylphosphatidylglycerophosphate  (cytosol_0)
   Genes: fig|411483.3.peg.2210

14. anteisoheptadecanoyl-Phosphatidylglycerophosphate phosphohydrolase (rxn10266_c0), EC 3.1.3.27
   Dianteisoheptadecanoylphosphatidylglycerophosphate + H2O -> H+ + Phosphate + Dianteisoheptadecanoylphosphatidylglycerol  (cytosol_0)
   Genes: unknown gene

15. anteisoheptadecanoyl-cardiolipin synthase (rxn10338_c0)
   2 Dianteisoheptadecanoylphosphatidylglycerol -> Glycerol + Anteisoheptadecanoylcardiolipin (B. subtilis)  (cytosol_0)
   Genes: unknown gene

16. Glycerophosphodiester phosphodiesterase (Glycerophosphoglycerol) (rxn08669_c0), EC 3.1.4.46
   H2O + Glycerophosphoglycerol <-> H+ + Glycerol-3-phosphate + Glycerol  (cytosol_0)
   Genes: fig|411483.3.peg.863 or fig|411483.3.peg.361

17. isopentadecanoyl-CDPdiacylglycerol:sn-glycerol-3-phosphate 3-phosphatidyltransferase (rxn10262_c0), EC 2.7.8.5
   Glycerol-3-phosphate + CDP-1,2-diisopentadecanoylglycerol <-> CMP + Diisopentadecanoylphosphatidylglycerophosphate  (cytosol_0)
   Genes: fig|411483.3.peg.2210

18. Lysophospholipase L2 (2-acylglycerophosphotidate, n-C12:0) (rxn08817_c0), EC 3.1.1.5
   H2O + 2-dodecanoyl-sn-glycerol 3-phosphate <-> 2 H+ + Glycerol-3-phosphate + ddca  (cytosol_0)
   Genes: fig|411483.3.peg.2018

19. Lysophospholipase L1 (2-acylglycerophosphotidate, n-C12:0) (periplasm) (rxn08796_c0), EC 3.1.1.5
   H2O + 1-dodecanoyl-sn-glycerol 3-phosphate <-> H+ + Glycerol-3-phosphate + ddca  (cytosol_0)
   Genes: fig|411483.3.peg.2018

20. Lysophospholipase L2 (2-acylglycerophosphotidate, n-C18:1) (rxn08823_c0), EC 3.1.1.5
   H2O + 2-octadec-11-enoyl-sn-glycerol 3-phosphate <-> 2 H+ + Glycerol-3-phosphate + octadecenoate  (cytosol_0)
   Genes: fig|411483.3.peg.2018

21. Lysophospholipase L1 (2-acylglycerophosphotidate, n-C18:1) (periplasm) (rxn08802_c0), EC 3.1.1.5
   H2O + 1-octadec-11-enoyl-sn-glycerol 3-phosphate <-> 2 H+ + Glycerol-3-phosphate + octadecenoate  (cytosol_0)
   Genes: fig|411483.3.peg.2018

22. anteisopentadecanoyl-CDPdiacylglycerol:sn-glycerol-3-phosphate 3-phosphatidyltransferase (rxn10263_c0), EC 2.7.8.5
   Glycerol-3-phosphate + CDP-1,2-dianteisopentadecanoylglycerol <-> CMP + Dianteisopentadecanoylphosphatidylglycerophosphate  (cytosol_0)
   Genes: fig|411483.3.peg.2210

23. Lysophospholipase L1 (2-acylglycerophosphotidate, n-C16:0) (periplasm) (rxn08799_c0), EC 3.1.1.5
   H2O + 1-hexadecanoyl-sn-glycerol 3-phosphate <-> 2 H+ + Glycerol-3-phosphate + Palmitate  (cytosol_0)
   Genes: fig|411483.3.peg.2018

24. Phosphatidylglycerol synthase (n-C16:0) (rxn09111_c0), EC 2.7.8.5
   Glycerol-3-phosphate + CDP-1,2-dihexadecanoylglycerol <-> CMP + Phosphatidylglycerophosphate dihexadecanoyl  (cytosol_0)
   Genes: fig|411483.3.peg.2210

25. Phosphatidylglycerol synthase (n-C18:1) (rxn09114_c0), EC 2.7.8.5
   Glycerol-3-phosphate + CDP-1,2-dioctadec-11-enoylglycerol <-> CMP + Phosphatidylglycerophosphate dioctadec-11-enoyl  (cytosol_0)
   Genes: fig|411483.3.peg.2210

26. Lysophospholipase L2 (2-acylglycerophosphotidate, n-C18:0) (rxn08822_c0), EC 3.1.1.5
   H2O + 2-octadecanoyl-sn-glycerol 3-phosphate <-> 2 H+ + Glycerol-3-phosphate + ocdca  (cytosol_0)
   Genes: fig|411483.3.peg.2018

27. Lysophospholipase L1 (2-acylglycerophosphotidate, n-C18:0) (periplasm) (rxn08801_c0), EC 3.1.1.5
   H2O + 1-octadecanoyl-sn-glycerol 3-phosphate <-> H+ + Glycerol-3-phosphate + ocdca  (cytosol_0)
   Genes: fig|411483.3.peg.2018

28. isohexadecanoyl-CDPdiacylglycerol:sn-glycerol-3-phosphate 3-phosphatidyltransferase (rxn10264_c0), EC 2.7.8.5
   Glycerol-3-phosphate + CDP-1,2-diisohexadecanoylglycerol <-> CMP + Diisohexadecanoylphosphatidylglycerophosphate  (cytosol_0)
   Genes: fig|411483.3.peg.2210

29. Lysophospholipase L2 (2-acylglycerophosphotidate, n-C16:1) (rxn08821_c0), EC 3.1.1.5
   H2O + 2-hexadec-9-enoyl-sn-glycerol 3-phosphate <-> 2 H+ + Glycerol-3-phosphate + hexadecenoate  (cytosol_0)
   Genes: fig|411483.3.peg.2018

30. Phosphatidylglycerol synthase (n-C18:0) (rxn09113_c0), EC 2.7.8.5
   Glycerol-3-phosphate + CDP-1,2-dioctadecanoylglycerol <-> CMP + Phosphatidylglycerophosphate dioctadecanoyl  (cytosol_0)
   Genes: fig|411483.3.peg.2210

31. Lysophospholipase L2 (2-acylglycerophosphotidate, n-C16:0) (rxn08820_c0), EC 3.1.1.5
   H2O + 2-hexadecanoyl-sn-glycerol 3-phosphate <-> 2 H+ + Glycerol-3-phosphate + Palmitate  (cytosol_0)
   Genes: fig|411483.3.peg.2018

32. Phosphatidylglycerol synthase (n-C14:1) (rxn09110_c0), EC 2.7.8.5
   Glycerol-3-phosphate + CDP-1,2-ditetradec-7-enoylglycerol <-> CMP + Phosphatidylglycerophosphate ditetradec-7-enoyl  (cytosol_0)
   Genes: fig|411483.3.peg.2210

33. Lysophospholipase L2 (2-acylglycerophosphotidate, n-C14:0) (rxn08818_c0), EC 3.1.1.5
   H2O + 2-tetradecanoyl-sn-glycerol 3-phosphate <-> 2 H+ + Glycerol-3-phosphate + Myristic acid  (cytosol_0)
   Genes: fig|411483.3.peg.2018

34. Phosphatidylglycerol synthase (n-C14:0) (rxn09109_c0), EC 2.7.8.5
   Glycerol-3-phosphate + CDP-1,2-ditetradecanoylglycerol <-> CMP + Phosphatidylglycerophosphate ditetradecanoyl  (cytosol_0)
   Genes: fig|411483.3.peg.2210

35. isoheptadecanoyl-CDPdiacylglycerol:sn-glycerol-3-phosphate 3-phosphatidyltransferase (rxn10259_c0), EC 2.7.8.5
   Glycerol-3-phosphate + CDP-1,2-diisoheptadecanoylglycerol <-> CMP + Diisoheptadecanoylphosphatidylglycerophosphate  (cytosol_0)
   Genes: fig|411483.3.peg.2210

36. isoheptadecanoyl-Phosphatidylglycerophosphate phosphohydrolase (rxn10265_c0), EC 3.1.3.27
   Diisoheptadecanoylphosphatidylglycerophosphate + H2O -> Diisoheptadecanoylphosphatidylglycerol + H+ + Phosphate  (cytosol_0)
   Genes: unknown gene

37. isoheptadecanoyl-cardiolipin synthase (rxn10337_c0)
   2 Diisoheptadecanoylphosphatidylglycerol -> Glycerol + Isoheptadecanoylcardiolipin (B. subtilis)  (cytosol_0)
   Genes: unknown gene

38. GramPositiveBiomass auto biomass (bio1)
   0.00180606 Anteisoheptadecanoyllipoteichoic acid (n=24), linked, D-alanine substituted + 0.00858713 phosphatidylethanolamine dioctadecanoyl + 0.323695 L-Lysine + 0.00180606 Anteisoheptadecanoyllipoteichoic acid (n=24), linked, N-acetyl-D-glucosamine + 0.148326 L-Aspartate + 0.34746 L-Leucine + 0.00793966 ACP + 0.00793966 Ubiquinone-8 + 0.00180606 Anteisoheptadecanoyllipoteichoic acid (n=24), linked, unsubstituted + 0.00180606 tcam + 0.0261242 CTP + 0.0282247 UTP + 0.00180606 Isoheptadecanoyllipoteichoic acid (n=24), linked, unsubstituted + 0.0544956 L-Tryptophan + 0.00858713 Diisoheptadecanoylphosphatidylethanolamine + 0.00858713 Diisoheptadecanoylphosphatidylglycerol + 0.00858713 Anteisoheptadecanoylcardiolipin (B. subtilis) + 0.00180606 Peptidoglycan polymer (n subunits) + 0.186842 L-Threonine + RNA transcription + 0.00180606 Bactoprenyl diphosphate + 0.00793966 Riboflavin + 0.267561 L-Alanine + 0.00858713 Isoheptadecanoylcardiolipin (B. subtilis) + Protein biosynthesis + DNA replication + 0.0151556 dGTP + 0.176189 L-Phenylalanine + 0.00793966 Putrescine + 0.00793966 NAD + 0.00180606 glycerol teichoic acid (n=45), linked, unsubstituted + 0.00793966 FAD + 0.00793966 GSH + 0.00180606 Stearoyllipoteichoic acid (n=24), linked, D-alanine substituted + 0.00180606 Stearoyllipoteichoic acid (n=24), linked, unsubstituted + 0.00180606 Isoheptadecanoyllipoteichoic acid (n=24), linked, N-acetyl-D-glucosamine + 0.00793966 Menaquinone 8 + 0.011716 dATP + 0.00793966 Fe2+ + 0.00180606 Isoheptadecanoyllipoteichoic acid (n=24), linked, glucose substituted + 0.0819482 L-Histidine + 0.216753 L-Serine + 0.0424026 GTP + 0.307716 L-Valine + 0.409331 Glycine + 0.00793966 CoA + 0.261005 L-Glutamine + 0.00793966 Tetrahydrofolate + 0.00858713 Phosphatidylglycerol dioctadecanoyl + 0.00793966 K+ + 0.193398 L-Arginine + 0.00180606 Anteisoheptadecanoyllipoteichoic acid (n=24), linked, glucose substituted + 0.270429 L-Isoleucine + 0.00793966 Zn2+ + 0.011716 TTP + 0.00793966 Ca2+ + 0.00793966 Mn2+ + 0.00180606 Isoheptadecanoyllipoteichoic acid (n=24), linked, D-alanine substituted + 0.161028 L-Proline + 0.00858713 Stearoylcardiolipin (B. subtilis) + 0.00858713 Dianteisoheptadecanoylphosphatidylethanolamine + 41.2914 ATP + 0.00793966 Siroheme + 0.00180606 Stearoyllipoteichoic acid (n=24), linked, glucose substituted + 0.00793966 Cl- + 0.00793966 Sulfate + 0.00793966 10-Formyltetrahydrofolate + 0.00793966 S-Adenosyl-L-methionine + 0.113498 L-Methionine + 0.00793966 Heme + 0.00793966 Calomide + 41.257 H+ + 0.00793966 fe3 + 0.0151556 dCTP + 0.00180606 glycerol teichoic acid (n=45), linked, glucose substituted + 0.056954 L-Cysteine + 0.00180606 Stearoyllipoteichoic acid (n=24), linked, N-acetyl-D-glucosamine + 0.11104 L-Tyrosine + 0.00793966 5-Methyltetrahydrofolate + 0.00793966 Co2+ + 0.148326 L-Asparagine + 0.00793966 Mg + 0.00180606 glycerol teichoic acid (n=45), linked, D-ala substituted + 0.00858713 Dianteisoheptadecanoylphosphatidylglycerol + 0.00793966 Pyridoxal phosphate + 0.00793966 TPP + 0.00793966 NADP + 0.00793966 Cu2+ + 0.00793966 Spermidine + 0.00793966 2-Demethylmenaquinone 8 + 0.261005 L-Glutamate -> 45.354 H2O + 41.2491 Phosphate + 0.184889 PPi + 41.257 ADP + 0.00793966 Dimethylbenzimidazole + 0.00793966 apo-ACP + Biomass + 0.00722423 Peptidoglycan polymer (n-1 subunits) + 0.00793966 Cobinamide  (cytosol_0)

39. Teichoic acid (glucose substituted) export (rxn10195_c0), EC 3.6.3.40
   Prenol-45n teichoic acid-glucose substituted + Peptidoglycan polymer (n-1 subunits) <-> H+ + Undecaprenylphosphate + glycerol teichoic acid (n=45), linked, glucose substituted  (cytosol_0)
   Genes: unknown gene and fig|411483.3.peg.2356

40. Teichoic acid (unsubstituted) export (rxn10194_c0), EC 3.6.3.40
   Prenol-45n teichoic acid + Peptidoglycan polymer (n-1 subunits) <-> H+ + Undecaprenylphosphate + glycerol teichoic acid (n=45), linked, unsubstituted  (cytosol_0)
   Genes: fig|411483.3.peg.2356 and unknown gene

41. Teichoic acid (D-alanine substituted) export (rxn10196_c0), EC 3.6.3.40
   Prenol-45n teichoic acid-alanine substituted + Peptidoglycan polymer (n-1 subunits) <-> H+ + Undecaprenylphosphate + glycerol teichoic acid (n=45), linked, D-ala substituted  (cytosol_0)
   Genes: fig|411483.3.peg.2356 and unknown gene

42. Peptidoglycan subunit synthesis (rxn10199_c0)
   Undecaprenyl-diphospho-N-acetylmuramoyl--N-acetylglucosamine-L-ala-D-glu-meso-2-6-diaminopimeloyl-D-ala-D-ala + Peptidoglycan polymer (n-1 subunits) <-> Bactoprenyl diphosphate + Peptidoglycan polymer (n subunits)  (cytosol_0)
   Genes: fig|411483.3.peg.1911 or fig|411483.3.peg.700

43. Lysophospholipase L1 (2-acylglycerophosphotidate, n-C16:1) (periplasm) (rxn08800_c0), EC 3.1.1.5
   H2O + 1-hexadec-9-enoyl-sn-glycerol 3-phosphate <-> 2 H+ + Glycerol-3-phosphate + hexadecenoate  (cytosol_0)
   Genes: fig|411483.3.peg.2018

44. isotetradecanoyl-CDPdiacylglycerol:sn-glycerol-3-phosphate 3-phosphatidyltransferase (rxn10261_c0), EC 2.7.8.5
   Glycerol-3-phosphate + CDP-1,2-diisotetradecanoylglycerol <-> CMP + Diisotetradecanoylphosphatidylglycerophosphate  (cytosol_0)
   Genes: fig|411483.3.peg.2210

45. Lysophospholipase L1 (2-acylglycerophosphotidate, n-C14:0) (periplasm) (rxn08797_c0), EC 3.1.1.5
   H2O + 1-tetradecanoyl-sn-glycerol 3-phosphate <-> H+ + Glycerol-3-phosphate + Myristic acid  (cytosol_0)
   Genes: fig|411483.3.peg.2018

46. Phosphatidylglycerol synthase (n-C12:0) (rxn09108_c0), EC 2.7.8.5
   Glycerol-3-phosphate + CDP-1,2-didodecanoylglycerol <-> CMP + Phosphatidylglycerophosphate didodecanoyl  (cytosol_0)
   Genes: fig|411483.3.peg.2210

47. Phosphatidylglycerol synthase (n-C16:1) (rxn09112_c0), EC 2.7.8.5
   Glycerol-3-phosphate + CDP-1,2-dihexadec-9-enoylglycerol <-> CMP + Phosphatidylglycerophosphate dihexadec-9-enoyl  (cytosol_0)
   Genes: fig|411483.3.peg.2210

48. isoheptadecanoyl-glycerol-3-phosphate O-acyltransferase (rxn10205_c0), EC 2.3.1.15
   fa11coa + Glycerol-3-phosphate -> CoA + 1-isoheptadecanoyl-sn-glycerol 3-phosphate  (cytosol_0)
   Genes: unknown gene

49. isoheptadecanoyl-1-acylglycerol-3-phosphate O-acyltransferase (rxn10214_c0), EC 2.3.1.51
   1-isoheptadecanoyl-sn-glycerol 3-phosphate + fa11coa -> 1,2-diisoheptadecanoyl-sn-glycerol 3-phosphate + CoA + H+  (cytosol_0)
   Genes: unknown gene

50. isoheptadecanoyl-phosphatidate cytidylyltransferase (rxn10220_c0), EC 2.7.7.41
   CTP + 1,2-diisoheptadecanoyl-sn-glycerol 3-phosphate <-> PPi + H+ + CDP-1,2-diisoheptadecanoylglycerol  (cytosol_0)
   Genes: fig|411483.3.peg.1926

51. isoheptadecanoyl-CDPdiacylglycerol-serine O-phosphatidyltransferase (rxn10226_c0), EC 2.7.8.8
   L-Serine + CDP-1,2-diisoheptadecanoylglycerol -> CMP + 2 H+ + Diisoheptadecanoylphosphatidylserine  (cytosol_0)
   Genes: unknown gene

52. isoheptadecanoyl-phosphatidylserine decarboxylase (rxn10232_c0), EC 4.1.1.65
   2 H+ + Diisoheptadecanoylphosphatidylserine -> CO2 + Diisoheptadecanoylphosphatidylethanolamine  (cytosol_0)
   Genes: unknown gene

53. isoheptadecanoyl-phosphatidic acid phosphatase (rxn10238_c0), EC 3.1.3.4
   H2O + 1,2-diisoheptadecanoyl-sn-glycerol 3-phosphate -> 1,2-Diisoheptadecanoyl-sn-glycerol + H+ + Phosphate  (cytosol_0)
   Genes: unknown gene

54. isoheptadecanoyl-UDP-glucosyltransferase (monoglucosyl) (rxn10283_c0)
   1,2-Diisoheptadecanoyl-sn-glycerol + UDP-glucose -> UDP + Monoglucosyl-1,2 diisoheptadecanoylglycerol  (cytosol_0)
   Genes: unknown gene

55. isoheptadecanoyl-UDP-glucosyltransferase (diglucosyl) (rxn10274_c0)
   UDP-glucose + Monoglucosyl-1,2 diisoheptadecanoylglycerol -> UDP + Diglucosyl-1,2 diisoheptadecanoylglycerol  (cytosol_0)
   Genes: unknown gene

56. isoheptadecanoyl-lipoteichoic acid synthesis (n=24), linked, unsubstituted (rxn10292_c0), EC 2.7.8.12
   Diglucosyl-1,2 diisoheptadecanoylglycerol + 24 CDPglycerol -> Isoheptadecanoyllipoteichoic acid (n=24), linked, unsubstituted + 24 CMP + 24 H+  (cytosol_0)
   Genes: unknown gene

57. isoheptadecanoyl-lipoteichoic acid synthesis (n=24), linked, N-acetylglucosamine substituted (rxn10310_c0), EC 2.7.8.-
   24 UDP-N-acetylglucosamine + Isoheptadecanoyllipoteichoic acid (n=24), linked, unsubstituted -> Isoheptadecanoyllipoteichoic acid (n=24), linked, N-acetyl-D-glucosamine + 24 UDP  (cytosol_0)
   Genes: unknown gene

58. isoheptadecanoyl-lipoteichoic acid synthesis (n=24), unlinked, D-alanine substituted (rxn10319_c0)
   24 ATP + 24 D-Alanine + Isoheptadecanoyllipoteichoic acid (n=24), linked, unsubstituted -> 48 H+ + Isoheptadecanoyllipoteichoic acid (n=24), linked, D-alanine substituted + 24 AMP + 24 PPi  (cytosol_0)
   Genes: unknown gene

59. isoheptadecanoyl-lipoteichoic acid synthesis (n=24), linked, glucose substituted (rxn10301_c0), EC 2.4.1.52
   24 UDP-glucose + Isoheptadecanoyllipoteichoic acid (n=24), linked, unsubstituted -> Isoheptadecanoyllipoteichoic acid (n=24), linked, glucose substituted + 24 UDP  (cytosol_0)
   Genes: unknown gene

60. anteisoheptadecanoyl-glycerol-3-phosphate O-acyltransferase (rxn10206_c0), EC 2.3.1.15
   Glycerol-3-phosphate + fa12coa -> CoA + 1-anteisoheptadecanoyl-sn-glycerol 3-phosphate  (cytosol_0)
   Genes: unknown gene

61. Lysophospholipase L2 (2-acylglycerophosphoethanolamine, n-C14:0) (rxn08839_c0), EC 3.1.1.5
   H2O + 2-Acyl-sn-glycero-3-phosphoethanolamine tetradecanoyl <-> H+ + Glycerophosphoethanolamine + Myristic acid  (cytosol_0)
   Genes: fig|411483.3.peg.2018

62. Lysophospholipase L1 (2-acylglycerophosphoethanolamine, n-C16:1) (periplasm) (rxn08807_c0), EC 3.1.1.5
   H2O + 1-Acyl-sn-glycero-3-phosphoethanolamine hexadec-9-enoyl <-> H+ + Glycerophosphoethanolamine + hexadecenoate  (cytosol_0)
   Genes: fig|411483.3.peg.2018

63. Lysophospholipase L2 (2-acylglycerophosphoethanolamine, n-C12:0) (rxn08838_c0), EC 3.1.1.5
   H2O + 2-Acyl-sn-glycero-3-phosphoethanolamine dodecanoyl <-> H+ + Glycerophosphoethanolamine + ddca  (cytosol_0)
   Genes: fig|411483.3.peg.2018

64. Lysophospholipase L1 (2-acylglycerophosphoethanolamine, n-C18:1) (periplasm) (rxn08809_c0), EC 3.1.1.5
   H2O + L-2-Lysophosphatidylethanolamine <-> H+ + Glycerophosphoethanolamine + octadecenoate  (cytosol_0)
   Genes: fig|411483.3.peg.2018

65. Lysophospholipase L2 (2-acylglycerophosphoethanolamine, n-C16:0) (rxn08841_c0), EC 3.1.1.5
   H2O + 2-Acyl-sn-glycero-3-phosphoethanolamine (n-C16:0) <-> H+ + Palmitate + Glycerophosphoethanolamine  (cytosol_0)
   Genes: fig|411483.3.peg.2018

66. Lysophospholipase L1 (2-acylglycerophosphoglycerol, n-C16:0) (periplasm) (rxn08813_c0), EC 3.1.1.5
   H2O + 1-Acyl-sn-glycero-3-phosphoglycerol hexadecanoyl <-> H+ + Palmitate + Glycerophosphoglycerol  (cytosol_0)
   Genes: fig|411483.3.peg.2018

67. Lysophospholipase L2 (2-acylglycerophosphoglycerol, n-C16:0) (rxn08848_c0), EC 3.1.1.5
   H2O + 2-Acyl-sn-glycero-3-phosphoglycerol hexadecanoyl <-> H+ + Palmitate + Glycerophosphoglycerol  (cytosol_0)
   Genes: fig|411483.3.peg.2018

68. Lysophospholipase L1 (2-acylglycerophosphoethanolamine, n-C16:0) (periplasm) (rxn08806_c0), EC 3.1.1.5
   H2O + 1-Acyl-sn-glycero-3-phosphoethanolamine hexadecanoyl <-> H+ + Palmitate + Glycerophosphoethanolamine  (cytosol_0)
   Genes: fig|411483.3.peg.2018

69. Lysophospholipase L2 (2-acylglycerophosphoethanolamine, n-C18:1) (rxn08844_c0), EC 3.1.1.5
   H2O + 2-Acyl-sn-glycero-3-phosphoethanolamine octadec-11-enoyl <-> H+ + Glycerophosphoethanolamine + octadecenoate  (cytosol_0)
   Genes: fig|411483.3.peg.2018

70. Lysophospholipase L2 (2-acylglycerophosphoethanolamine, n-C18:0) (rxn08843_c0), EC 3.1.1.5
   H2O + 2-Acyl-sn-glycero-3-phosphoethanolamine (n-C18:0) <-> H+ + Glycerophosphoethanolamine + ocdca  (cytosol_0)
   Genes: fig|411483.3.peg.2018

71. Lysophospholipase L1 (2-acylglycerophosphoethanolamine, n-C14:0) (periplasm) (rxn08804_c0), EC 3.1.1.5
   H2O + 1-Acyl-sn-glycero-3-phosphoethanolamine tetradecanoyl <-> H+ + Glycerophosphoethanolamine + Myristic acid  (cytosol_0)
   Genes: fig|411483.3.peg.2018

72. Lysophospholipase L1 (2-acylglycerophosphoethanolamine, n-C12:0) (periplasm) (rxn08803_c0), EC 3.1.1.5
   H2O + 1-Acyl-sn-glycero-3-phosphoethanolamine dodecanoyl <-> H+ + Glycerophosphoethanolamine + ddca  (cytosol_0)
   Genes: fig|411483.3.peg.2018

73. Lysophospholipase L1 (2-acylglycerophosphoethanolamine, n-C14:1) (periplasm) (rxn08805_c0), EC 3.1.1.5
   H2O + 1-Acyl-sn-glycero-3-phosphoethanolamine tetradec-7-enoyl <-> H+ + Glycerophosphoethanolamine + tetradecenoate  (cytosol_0)
   Genes: fig|411483.3.peg.2018

74. Lysophospholipase L2 (2-acylglycerophosphoethanolamine, n-C16:1) (rxn08842_c0), EC 3.1.1.5
   H2O + 2-Acyl-sn-glycero-3-phosphoethanolamine hexadec-9-enoyl <-> H+ + Glycerophosphoethanolamine + hexadecenoate  (cytosol_0)
   Genes: fig|411483.3.peg.2018

75. Lysophospholipase L1 (2-acylglycerophosphoglycerol, n-C16:1) (periplasm) (rxn08814_c0), EC 3.1.1.5
   H2O + 1-Acyl-sn-glycero-3-phosphoglycerol hexadec-9-enoyl <-> H+ + Glycerophosphoglycerol + hexadecenoate  (cytosol_0)
   Genes: fig|411483.3.peg.2018

76. Lysophospholipase L2 (2-acylglycerophosphoglycerol, n-C12:0) (rxn08845_c0), EC 3.1.1.5
   H2O + 2-Acyl-sn-glycero-3-phosphoglycerol dodecanoyl <-> H+ + ddca + Glycerophosphoglycerol  (cytosol_0)
   Genes: fig|411483.3.peg.2018

77. Lysophospholipase L1 (2-acylglycerophosphoglycerol, n-C12:0) (periplasm) (rxn08810_c0), EC 3.1.1.5
   H2O + 1-Acyl-sn-glycero-3-phosphoglycerol dodecanoyl <-> H+ + ddca + Glycerophosphoglycerol  (cytosol_0)
   Genes: fig|411483.3.peg.2018

78. Lysophospholipase L1 (2-acylglycerophosphoglycerol, n-C18:0) (periplasm) (rxn08815_c0), EC 3.1.1.5
   H2O + 1-Acyl-sn-glycero-3-phosphoglycerol octadecanoyl <-> H+ + ocdca + Glycerophosphoglycerol  (cytosol_0)
   Genes: fig|411483.3.peg.2018

79. Lysophospholipase L2 (2-acylglycerophosphoglycerol, n-C18:0) (rxn08850_c0), EC 3.1.1.5
   H2O + 2-Acyl-sn-glycero-3-phosphoglycerol octadecanoyl <-> H+ + ocdca + Glycerophosphoglycerol  (cytosol_0)
   Genes: fig|411483.3.peg.2018

80. Phospholipase A2 (phosphatidylglycerol, n-C18:0) (periplasm) (rxn09163_c0), EC 3.1.1.4
   H+ + 1-Acyl-sn-glycero-3-phosphoglycerol octadecanoyl + ocdca -> Phosphatidylglycerol dioctadecanoyl + H2O  (cytosol_0)
   Genes: unknown gene

81. stearoyl-cardiolipin synthase (rxn10336_c0)
   2 Phosphatidylglycerol dioctadecanoyl -> Glycerol + Stearoylcardiolipin (B. subtilis)  (cytosol_0)
   Genes: unknown gene

82. Phospholipase A1 (phosphatidylethanolamine, n-C18:0) (periplasm) (rxn09135_c0), EC 3.1.1.32
   ocdca + 2-Acyl-sn-glycero-3-phosphoethanolamine (n-C18:0) + H+ -> phosphatidylethanolamine dioctadecanoyl + H2O  (cytosol_0)
   Genes: unknown gene

83. Phospholipase A2 (phosphatidate, n-C18:0) (periplasm) (rxn09149_c0), EC 3.1.1.4
   2 H+ + ocdca + 1-octadecanoyl-sn-glycerol 3-phosphate -> 1,2-dioctadecanoyl-sn-glycerol 3-phosphate + H2O  (cytosol_0)
   Genes: unknown gene

84. CDP-diacylglycerol synthetase (n-C18:0) (rxn08311_c0), EC 2.7.7.41
   CTP + 1,2-dioctadecanoyl-sn-glycerol 3-phosphate <-> PPi + H+ + CDP-1,2-dioctadecanoylglycerol  (cytosol_0)
   Genes: fig|411483.3.peg.1926

85. diacylglycerol kinase (n-C18:0) (rxn08299_c0), EC 2.7.1.107
   ADP + 1,2-dioctadecanoyl-sn-glycerol 3-phosphate -> ATP + 1,2-Diacyl-sn-glycerol dioctadecanoyl  (cytosol_0)
   Genes: unknown gene

86. stearoyl-UDP-glucosyltransferase (monoglucosyl) (rxn10282_c0)
   1,2-Diacyl-sn-glycerol dioctadecanoyl + UDP-glucose -> UDP + Monoglucosyl-1,2 distearoylglycerol  (cytosol_0)
   Genes: unknown gene

87. stearoyl-UDP-glucosyltransferase (diglucosyl) (rxn10273_c0)
   UDP-glucose + Monoglucosyl-1,2 distearoylglycerol -> UDP + Diglucosyl-1,2 distearoylglycerol  (cytosol_0)
   Genes: unknown gene

88. stearoyl-lipoteichoic acid synthesis (n=24), linked, unsubstituted (rxn10291_c0), EC 2.7.8.12
   Diglucosyl-1,2 distearoylglycerol + 24 CDPglycerol -> 24 CMP + 24 H+ + Stearoyllipoteichoic acid (n=24), linked, unsubstituted  (cytosol_0)
   Genes: unknown gene

89. stearoyl-lipoteichoic acid synthesis (n=24), linked, N-acetylglucosamine substituted (rxn10309_c0), EC 2.7.8.-
   Stearoyllipoteichoic acid (n=24), linked, unsubstituted + 24 UDP-N-acetylglucosamine -> Stearoyllipoteichoic acid (n=24), linked, N-acetyl-D-glucosamine + 24 UDP  (cytosol_0)
   Genes: unknown gene

90. stearoyl-lipoteichoic acid synthesis (n=24), linked, glucose substituted (rxn10300_c0), EC 2.4.1.52
   Stearoyllipoteichoic acid (n=24), linked, unsubstituted + 24 UDP-glucose -> 24 UDP + Stearoyllipoteichoic acid (n=24), linked, glucose substituted  (cytosol_0)
   Genes: unknown gene

91. stearoyl-lipoteichoic acid synthesis (n=24), unlinked, D-alanine substituted (rxn10318_c0)
   24 ATP + Stearoyllipoteichoic acid (n=24), linked, unsubstituted + 24 D-Alanine -> 24 AMP + Stearoyllipoteichoic acid (n=24), linked, D-alanine substituted + 24 PPi + 48 H+  (cytosol_0)
   Genes: unknown gene

92. Lysophospholipase L1 (2-acylglycerophosphoglycerol, n-C14:1) (periplasm) (rxn08812_c0), EC 3.1.1.5
   H2O + 1-Acyl-sn-glycero-3-phosphoglycerol tetradec-7-enoyl <-> H+ + Glycerophosphoglycerol + tetradecenoate  (cytosol_0)
   Genes: fig|411483.3.peg.2018

93. Lysophospholipase L2 (2-acylglycerophosphoglycerol, n-C14:0) (rxn08846_c0), EC 3.1.1.5
   H2O + 2-Acyl-sn-glycero-3-phosphoglycerol tetradecanoyl <-> H+ + Glycerophosphoglycerol + Myristic acid  (cytosol_0)
   Genes: fig|411483.3.peg.2018

94. Lysophospholipase L2 (2-acylglycerophosphoglycerol, n-C18:1) (rxn08851_c0), EC 3.1.1.5
   H2O + 2-Acyl-sn-glycero-3-phosphoglycerol octadec-11-enoyl <-> H+ + Glycerophosphoglycerol + octadecenoate  (cytosol_0)
   Genes: fig|411483.3.peg.2018

95. Lysophospholipase L1 (2-acylglycerophosphoglycerol, n-C14:0) (periplasm) (rxn08811_c0), EC 3.1.1.5
   H2O + 1-Acyl-sn-glycero-3-phosphoglycerol tetradecanoyl <-> H+ + Glycerophosphoglycerol + Myristic acid  (cytosol_0)
   Genes: fig|411483.3.peg.2018

96. Lysophospholipase L1 (2-acylglycerophosphoglycerol, n-C18:1) (periplasm) (rxn08816_c0), EC 3.1.1.5
   H2O + 1-Acyl-sn-glycero-3-phosphoglycerol octadec-11-enoyl <-> H+ + Glycerophosphoglycerol + octadecenoate  (cytosol_0)
   Genes: fig|411483.3.peg.2018

97. Lysophospholipase L2 (2-acylglycerophosphoglycerol, n-C16:1) (rxn08849_c0), EC 3.1.1.5
   H2O + 2-Acyl-sn-glycero-3-phosphoglycerol hexadec-9-enoyl <-> H+ + Glycerophosphoglycerol + hexadecenoate  (cytosol_0)
   Genes: fig|411483.3.peg.2018

98. fatty-acid--CoA ligase (hexadecenoate), peroxisomal (rxn09450_c0)
   ATP + CoA + hexadecenoate -> PPi + AMP + Hexadecenoyl-CoA  (cytosol_0)
   Genes: fig|411483.3.peg.799 or fig|411483.3.peg.2275 or fig|411483.3.peg.2274

99. fatty-acid--CoA ligase (octadecenoate) (rxn09448_c0)
   ATP + CoA + octadecenoate -> PPi + AMP + Octadecenoyl-CoA  (cytosol_0)
   Genes: fig|411483.3.peg.2275 or fig|411483.3.peg.2274 or fig|411483.3.peg.799

100. anteisoheptadecanoyl-CDPdiacylglycerol-serine O-phosphatidyltransferase (rxn10227_c0), EC 2.7.8.8
   CDP-1,2-dianteisoheptadecanoylglycerol + L-Serine -> Dianteisoheptadecanoylphosphatidylserine + CMP + 2 H+  (cytosol_0)
   Genes: unknown gene

101. anteisoheptadecanoyl-phosphatidylserine decarboxylase (rxn10233_c0), EC 4.1.1.65
   2 H+ + Dianteisoheptadecanoylphosphatidylserine -> Dianteisoheptadecanoylphosphatidylethanolamine + CO2  (cytosol_0)
   Genes: unknown gene

102. anteisoheptadecanoyl-Diacylglycerol kinase (rxn10254_c0), EC 2.7.1.107
   1,2-dianteisoheptadecanoyl-sn-glycerol 3-phosphate + ADP -> 1,2-Dianteisoheptadecanoyl-sn-glycerol + ATP  (cytosol_0)
   Genes: unknown gene

103. anteisoheptadecanoyl-UDP-glucosyltransferase (monoglucosyl) (rxn10284_c0)
   1,2-Dianteisoheptadecanoyl-sn-glycerol + UDP-glucose -> UDP + Monoglucosyl-1,2 dianteisoheptadecanoylglycerol  (cytosol_0)
   Genes: unknown gene

104. anteisoheptadecanoyl-UDP-glucosyltransferase (diglucosyl) (rxn10275_c0)
   UDP-glucose + Monoglucosyl-1,2 dianteisoheptadecanoylglycerol -> Diglucosyl-1,2 dianteisoheptadecanoylglycerol + UDP  (cytosol_0)
   Genes: unknown gene

105. anteisoheptadecanoyl-lipoteichoic acid synthesis (n=24), linked, unsubstituted (rxn10293_c0), EC 2.7.8.12
   Diglucosyl-1,2 dianteisoheptadecanoylglycerol + 24 CDPglycerol -> Anteisoheptadecanoyllipoteichoic acid (n=24), linked, unsubstituted + 24 H+ + 24 CMP  (cytosol_0)
   Genes: unknown gene

106. anteisoheptadecanoyl-lipoteichoic acid synthesis (n=24), linked, glucose substituted (rxn10302_c0), EC 2.4.1.52
   Anteisoheptadecanoyllipoteichoic acid (n=24), linked, unsubstituted + 24 UDP-glucose -> 24 UDP + Anteisoheptadecanoyllipoteichoic acid (n=24), linked, glucose substituted  (cytosol_0)
   Genes: unknown gene

107. anteisoheptadecanoyl-lipoteichoic acid synthesis (n=24), linked, N-acetylglucosamine substituted (rxn10311_c0), EC 2.7.8.-
   Anteisoheptadecanoyllipoteichoic acid (n=24), linked, unsubstituted + 24 UDP-N-acetylglucosamine -> 24 UDP + Anteisoheptadecanoyllipoteichoic acid (n=24), linked, N-acetyl-D-glucosamine  (cytosol_0)
   Genes: unknown gene

108. anteisoheptadecanoyl-lipoteichoic acid synthesis (n=24), unlinked, D-alanine substituted (rxn10320_c0)
   24 D-Alanine + Anteisoheptadecanoyllipoteichoic acid (n=24), linked, unsubstituted + 24 ATP -> 24 PPi + 24 AMP + 48 H+ + Anteisoheptadecanoyllipoteichoic acid (n=24), linked, D-alanine substituted  (cytosol_0)
   Genes: unknown gene

109. 12-methyl-tetra-decanoyl-ACP:[acyl-carrier-protein] transferase (rxn05451_c0), EC 2.3.1.0
   CoA + 2 H+ + 12-methyl-tetra-decanoyl-ACP <-> fa4coa + ACP  (cytosol_0)
   Genes: fig|411483.3.peg.2434

110. 12-methyl-tridecanoyl-ACP:[acyl-carrier-protein] transferase (rxn05455_c0), EC 2.3.1.0
   CoA + 2 H+ + 12-methyl-tridecanoyl-ACP <-> fa1coa + ACP  (cytosol_0)
   Genes: fig|411483.3.peg.2434

111. 15-methyl-hexa-decanoyl-ACP:[acyl-carrier-protein] transferase (rxn05454_c0), EC 2.3.1.0
   CoA + 2 H+ + 15-methyl-hexa-decanoyl-ACP <-> fa11coa + ACP  (cytosol_0)
   Genes: fig|411483.3.peg.2434

112. 3-methylbutanoyl-CoA:[acyl-carrier-protein] transferase (rxn05383_c0), EC 2.3.1.0
   Isovaleryl-CoA + ACP <-> CoA + H+ + isovaleryl-ACP  (cytosol_0)
   Genes: fig|411483.3.peg.2434

113. 3-methylbutanoyl-ACP:malonyl-[acyl-carrier-protein] C-acyltransferase (decarboxylating) (rxn05384_c0), EC 2.3.1.0
   Malonyl-acyl-carrierprotein- + isovaleryl-ACP -> CO2 + ACP + 5-methyl-3-oxo-hexanoyl-ACP  (cytosol_0)
   Genes: fig|411483.3.peg.2436 and fig|411483.3.peg.2431

114. 5-methyl-3-oxo-hexanoyl-ACP:NADP+ oxidoreductase (rxn05385_c0), EC 1.1.1.0
   5-methyl-3-oxo-hexanoyl-ACP + NADPH + H+ -> NADP + 5-methyl-3-hydroxy-hexanoyl-ACP  (cytosol_0)
   Genes: unknown gene

115. 5-methyl-3-hydroxy-hexanoyl-ACP hydro-lyase (rxn05386_c0), EC 4.2.1.0
   5-methyl-3-hydroxy-hexanoyl-ACP -> H2O + 5-methyl-trans-hex-2-enoyl-ACP  (cytosol_0)
   Genes: unknown gene

116. 5-methyl-trans-hex-2-enoyl-ACP:NADP+ oxidoreductase (A-specific) (rxn05387_c0), EC 1.3.1.0
   NADPH + H+ + 5-methyl-trans-hex-2-enoyl-ACP -> 5-methyl-hexanoyl-ACP + NADP  (cytosol_0)
   Genes: unknown gene

117. 5-methyl-hexanoyl-ACP:malonyl-[acyl-carrier-protein] C-acyltransferase (decarboxylating) (rxn05388_c0), EC 2.3.1.0
   Malonyl-acyl-carrierprotein- + 5-methyl-hexanoyl-ACP -> CO2 + ACP + 7-methyl-3-oxo-octanoyl-ACP  (cytosol_0)
   Genes: fig|411483.3.peg.2436 and fig|411483.3.peg.2431

118. 7-methyl-3-oxo-octanoyl-ACP:NADP+ oxidoreductase (rxn05389_c0), EC 1.1.1.0
   7-methyl-3-oxo-octanoyl-ACP + H+ + NADPH -> 7-methyl-3-hydroxy-octanoyl-ACP + NADP  (cytosol_0)
   Genes: unknown gene

119. 7-methyl-3-hydroxy-octanoyl-ACP hydro-lyase (rxn05390_c0), EC 4.2.1.0
   7-methyl-3-hydroxy-octanoyl-ACP -> H2O + 7-methyl-trans-oct-2-enoyl-ACP  (cytosol_0)
   Genes: unknown gene

120. 7-methyl-trans-oct-2-enoyl-ACP:NADP+ oxidoreductase (A-specific) (rxn05391_c0), EC 1.3.1.0
   7-methyl-trans-oct-2-enoyl-ACP + H+ + NADPH -> 7-methyl-octanoyl-ACP + NADP  (cytosol_0)
   Genes: unknown gene

121. 7-methyl-octanoyl-ACP:malonyl-[acyl-carrier-protein] C-acyltransferase (decarboxylating) (rxn05392_c0), EC 2.3.1.0
   Malonyl-acyl-carrierprotein- + 7-methyl-octanoyl-ACP -> CO2 + ACP + 9-methyl-3-oxo-decanoyl-ACP  (cytosol_0)
   Genes: fig|411483.3.peg.2431 and fig|411483.3.peg.2436

122. 9-methyl-3-oxo-decanoyl-ACP:NADP+ oxidoreductase (rxn05393_c0), EC 1.1.1.0
   NADPH + H+ + 9-methyl-3-oxo-decanoyl-ACP -> NADP + 9-methyl-3-hydroxy-decanoyl-ACP  (cytosol_0)
   Genes: unknown gene

123. 9-methyl-3-hydroxy-decanoyl-ACP hydro-lyase (rxn05394_c0), EC 4.2.1.0
   9-methyl-3-hydroxy-decanoyl-ACP -> 9-methyl-trans-dec-2-enoyl-ACP + H2O  (cytosol_0)
   Genes: unknown gene

124. 9-methyl-trans-dec-2-enoyl-ACP:NAD+ oxidoreductase (A-specific) (rxn05441_c0), EC 1.3.1.0
   9-methyl-trans-dec-2-enoyl-ACP + H+ + NADH -> NAD + 9-methyl-decanoyl-ACP  (cytosol_0)
   Genes: unknown gene

125. 9-methyl-decanoyl-ACP:malonyl-[acyl-carrier-protein] C-acyltransferase (decarboxylating) (rxn05396_c0), EC 2.3.1.0
   Malonyl-acyl-carrierprotein- + 9-methyl-decanoyl-ACP -> CO2 + ACP + 11-methyl-3-oxo-dodecanoyl-ACP  (cytosol_0)
   Genes: fig|411483.3.peg.2436 and fig|411483.3.peg.2431

126. 11-methyl-3-oxo-dodecanoyl-ACP:NADP+ oxidoreductase (rxn05397_c0), EC 1.1.1.0
   NADPH + H+ + 11-methyl-3-oxo-dodecanoyl-ACP -> 11-methyl-3-hydroxy-dodecanoyl-ACP + NADP  (cytosol_0)
   Genes: unknown gene

127. 11-methyl-3-hydroxy-dodecanoyl-ACP hydro-lyase (rxn05398_c0), EC 4.2.1.0
   11-methyl-3-hydroxy-dodecanoyl-ACP -> H2O + 11-methyl-trans-dodec-2-enoyl-ACP  (cytosol_0)
   Genes: unknown gene

128. 11-methyl-trans-dodec-2-enoyl-ACP:NAD+ oxidoreductase (A-specific) (rxn05442_c0), EC 1.3.1.0
   11-methyl-trans-dodec-2-enoyl-ACP + H+ + NADH -> NAD + 11-methyl-dodecanoyl-ACP  (cytosol_0)
   Genes: unknown gene

129. 11-methyl-dodecanoyl-ACP:malonyl-[acyl-carrier-protein] C-acyltransferase (decarboxylating) (rxn05400_c0), EC 2.3.1.0
   Malonyl-acyl-carrierprotein- + 11-methyl-dodecanoyl-ACP -> CO2 + ACP + 13-methyl-3-oxo-tetra-decanoyl-ACP  (cytosol_0)
   Genes: fig|411483.3.peg.2431 and fig|411483.3.peg.2436

130. 13-methyl-3-oxo-tetra-decanoyl-ACP:NADP+ oxidoreductase (rxn05401_c0), EC 1.1.1.0
   13-methyl-3-oxo-tetra-decanoyl-ACP + H+ + NADPH -> 13-methyl-3-hydroxy-tetra-decanoyl-ACP + NADP  (cytosol_0)
   Genes: unknown gene

131. 13-methyl-3-hydroxy-tetra-decanoyl-ACP hydro-lyase (rxn05402_c0), EC 4.2.1.0
   13-methyl-3-hydroxy-tetra-decanoyl-ACP -> 13-methyl-trans-tetra-dec-2-enoyl-ACP + H2O  (cytosol_0)
   Genes: unknown gene

132. 13-methyl-trans-tetra-dec-2-enoyl-ACP:NAD+ oxidoreductase (A-specific) (rxn05443_c0), EC 1.3.1.0
   13-methyl-trans-tetra-dec-2-enoyl-ACP + H+ + NADH -> NAD + 13-methyl-tetra-decanoyl-ACP  (cytosol_0)
   Genes: unknown gene